108.0 (lanl/friendlyNets): Sulfur metabolism
Organism: Spirosoma linguale
4 reactions and 3 genes.
The model file names no subsystems; reactions are grouped by the subsystem or pathway that their identifiers have in BiGG, VMH, KEGG or MetaCyc, so a group may be only a fragment of its pathway.

- 3-phosphoadenylylsulfate + trdrd → Adenosine 3-5-bisphosphate + H+ + Sulfite + trdox in the cytosol. adenosine 3',5'-bisphosphate,sulfite:oxidized-thioredoxin oxidoreductase (3'-phosphoadenosine-5'-phosphosulfate -forming) (EC 1.8.4.8), encoded by ADB37743.1 or ADB36594.1 or ADB42341.1.
- 3 NADPH + 3 H+ + Sulfite → 3 H2O + 3 NADP + H2S in the cytosol. hydrogen-sulfide:NADP+ oxidoreductase (EC 1.8.1.2, 1.8.2.2), no gene assigned.
- 2 Cytochrome c3+ + H2S → H+ + S + 2 Cytochrome c2+ in the cytosol. hydrogen-sulfide:flavocytochrome c oxidoreductase (EC 1.8.2.3), no gene assigned.
- 5 H2O + 8 Cytochrome c3+ + H2S2O3 → 2 Sulfate + 11 H+ + 8 Cytochrome c2+ in the cytosol. rxn40040_c0, no gene assigned.